Lysine degradation - Xanthomonas sp. CFBP 8443
KEGG pathway xaf00310
Organism: Xanthomonas sp. CFBP 8443 (Prokaryotes > Bacteria > other Gammaproteobacteria > Xanthomonas)
Genes are placed on KEGG's reference pathway by orthology. The organism may not use every step.
Only part of this genome's gene assignments is listed here.
Class: Metabolism > Amino acid metabolism

Reactions:
  Acetoacetyl-CoA => Acetyl-CoA. 2 Acetyl-CoA <=> CoA + Acetoacetyl-CoA (R00238, EC 2.3.1.9). Catalysed by acetyl-CoA C-acetyltransferase: NUG20_07425.
  [Dihydrolipoyllysine-residue succinyltransferase] S-glutaryldihydrolipoyllysine => Glutaryl-CoA. Glutaryl-CoA + Enzyme N6-(dihydrolipoyl)lysine <=> CoA + [Dihydrolipoyllysine-residue succinyltransferase] S-glutaryldihydrolipoyllysine (R02571, EC 2.3.1.61). Catalysed by 2-oxoglutarate dehydrogenase E2 component (dihydrolipoamide succinyltransferase): sucB (NUG20_12320).
  Enzyme N6-(dihydrolipoyl)lysine => Enzyme N6-(lipoyl)lysine. Enzyme N6-(dihydrolipoyl)lysine + NAD+ <=> Enzyme N6-(lipoyl)lysine + NADH + H+ (R07618, EC 1.8.1.4). Catalysed by dihydrolipoyl dehydrogenase: lpdA (NUG20_03630), lpdA (NUG20_12325).
